Gut microbiome atlas model msp_0286: Selenocompound metabolism
Organism: Ruminococcus sp. 37 24 & sp. 2789STDY5834934 (metagenomic species pangenome msp_0286)
5 reactions.
The model file names no subsystems; reactions are grouped by the subsystem or pathway that their identifiers have in BiGG, VMH, KEGG or MetaCyc, so a group may be only a fragment of its pathway.

reaction | equation | compartment | EC | gene rule | PMID
rxn03263: Selenomethionine methanethiol-lyase (deaminating) | H2O + Selenomethionine ⇌ NH3 + 2-Oxobutyrate + Methaneselenol | cytosol | 4.4.1.11 | - | -
rxn03383: O-Succinyl-L-homoserine succinate-lyase (adding cysteine) | Selenocysteine + O-Succinylhomoserine ⇌ Succinate + H+ + Selenocystathionine | cytosol | 2.5.1.48 | - | -
rxn03379: Selenocystathionine L-homocysteine-lyase (deaminating) | H2O + Selenocystathionine → NH3 + Pyruvate + Selenohomocysteine | cytosol | 4.4.1.8 | - | -
rxn06820: O-Phosphorylhomoserine succinate-lyase (adding cysteine) | Selenocysteine + O-Phosphorylhomoserine ⇌ Phosphate + H+ + Selenocystathionine | cytosol | 2.5.1.48 | - | -
rxn11571: Hydrogen selenide:NADP+ oxidoreductase | 3 NADPH + 3 H+ + Selenite → 3 H2O + 3 NADP + Selenide | cytosol | 1.8.1.- | - | -